A KEGG organism pathway
Organism: Francisella tularensis subsp. tularensis NE061598 (Prokaryotes > Bacteria > other Gammaproteobacteria > Francisella)
Genes are placed on KEGG's reference pathway by orthology. The organism may not use every step.

Reactions
* Stearoyl-CoA => Oleoyl-CoA. Stearoyl-CoA + 2 Ferrocytochrome b5 + Oxygen + 2 H+ <=> Oleoyl-CoA + 2 Ferricytochrome b5 + 2 H2O (R02222, EC 1.14.19.1). Catalysed by stearoyl-CoA desaturase (Delta-9 desaturase): NE061598_00845, NE061598_08710.
* Palmitoyl-CoA => Palmitoleoyl-CoA. Palmitoyl-CoA + 2 Ferrocytochrome b5 + Oxygen + 2 H+ <=> Palmitoleoyl-CoA + 2 Ferricytochrome b5 + 2 H2O (R12173, EC 1.14.19.1). Catalysed by stearoyl-CoA desaturase (Delta-9 desaturase): NE061598_00845, NE061598_08710.

Name of this pathway: Biosynthesis of unsaturated fatty acids - Francisella tularensis subsp. tularensis NE061598
KEGG pathway ftr01040
Class: Metabolism > Lipid metabolism
